Isoquinoline alkaloid biosynthesis in Clavibacter michiganensis subsp. michiganensis (strain NCPPB 382)
Subsystem of Path2Models BMID000000140350, a genome-scale metabolic model of Clavibacter michiganensis subsp. michiganensis (strain NCPPB 382). It holds 2 reactions and 3 genes.
The model assigns no subsystems; reactions are grouped by the KEGG pathway of their KEGG reaction, so a group may be only a fragment of its pathway. Arrows are two-way because the pipeline did not curate directions.

1. L-tyrosine:2-oxoglutarate aminotransferase, EC 2.6.1.1, 2.6.1.5, 2.6.1.57, 2.6.1.9
   2-oxoglutarate + L-tyrosine zwitterion <-> 3-(4-hydroxyphenyl)pyruvate + L-glutamate  (intracellular)
   Genes: CMM_2790 or CMM_1509 or CMM_2945
   KEGG R00734

2. L-Tyrosine:oxygen oxidoreductase (deaminating), EC 1.4.3.2
   H(+) + H2O + dioxygen + L-tyrosine zwitterion <-> H(+) + NH4(+) + 3-(4-hydroxyphenyl)pyruvate + hydrogen peroxide  (intracellular)
   Genes: CMM_1509 or CMM_2790 or CMM_2945
   KEGG R00729

Genes: CMM_2790, CMM_1509, CMM_2945